One subsystem of Clostridioides_9 (cgj-tang/MAMBO_MCMC_run), a genome-scale metabolic model of an organism or community that the file does not name: 6 reactions and 5 genes.
The model file names no subsystems; reactions are grouped by the subsystem or pathway that their identifiers have in BiGG, VMH, KEGG or MetaCyc, so a group may be only a fragment of its pathway.

1. sn-Glycero-3-phosphoethanolamine glycerophosphohydrolase, EC 3.1.4.2, 3.1.4.46
   H2O + Glycerophosphoethanolamine <=> Glycerol-3-phosphate + Aminoethanol  (cytosol_0)
   Genes: (kb|g.3022.peg.655) or (kb|g.3022.peg.209)

2. sn-Glycerol-3-phosphate:NADP+ 2-oxidoreductase, EC 1.1.1.94
   NADP + Glycerol-3-phosphate <=> NADPH + H+ + Glycerone-phosphate  (cytosol_0)
   Genes: kb|g.3022.peg.1185

3. sn-Glycerol-3-phosphate:NAD+ 2-oxidoreductase, EC 1.1.1.8, 1.1.1.94
   NAD + Glycerol-3-phosphate <=> NADH + H+ + Glycerone-phosphate  (cytosol_0)
   Genes: kb|g.3022.peg.1185

4. CTP:sn-glycerol-3-phosphate cytidylyltransferase, EC 2.7.7.39
   CTP + Glycerol-3-phosphate => PPi + CDPglycerol  (cytosol_0)
   Genes: unknown gene

5. Ethanolamine ammonia-lyase, EC 4.3.1.7
   Aminoethanol => NH3 + Acetaldehyde  (cytosol_0)
   Genes: (kb|g.3022.peg.1543) or (kb|g.3022.peg.1661)

6. sn-Glycero-3-phosphocholine glycerophosphohydrolase, EC 3.1.4.2, 3.1.4.46
   H2O + Glycerophosphocholine => Glycerol-3-phosphate + Choline  (cytosol_0)
   Genes: (kb|g.3022.peg.655) or (kb|g.3022.peg.209)

Genes: kb|g.3022.peg.655, kb|g.3022.peg.209, kb|g.3022.peg.1185, kb|g.3022.peg.1543, kb|g.3022.peg.1661

Subsystem: Glycerophospholipid metabolism